filtered-Reactions.tbl (DriesClose/Validation-PaRMMoSaHN): formaldehyde oxidation I
Organism: an organism or community that the file does not name
4 reactions and 1 gene.

1. D-glucose-6-phosphate aldose-ketose-isomerase, EC 5.3.1.9
   D-glucose-6-phosphate <=> D-fructose-6-phosphate  (cytosol)
   Genes: NOEMGP_13320
   KEGG R00771; MetaNetX MNXR106678

2. beta-D-Glucose 6-phosphate ketol-isomerase, EC 5.3.1.9
   beta-D-Glucose 6-phosphate <=> D-fructose-6-phosphate  (cytosol)
   Genes: NOEMGP_13320

3. alpha-D-Glucose 6-phosphate ketol-isomerase, EC 5.3.1.9
   D-glucose-6-phosphate <=> beta-D-Glucose 6-phosphate  (cytosol)
   Genes: NOEMGP_13320

4. alpha-D-Glucose 6-phosphate ketol-isomerase, EC 5.3.1.9
   6-O-phosphonato-alpha-D-glucopyranose <=> 6-O-phosphonato-beta-D-fructofuranose  (cytosol)
   Genes: NOEMGP_13320